SRR9220393.asm1 (Gibbons-Lab/2021_microbiome_course_data): Transport, solvent extrusion
Organism: an organism or community that the file does not name
19 reactions and 10 genes.
The model file names no subsystems; reactions are grouped by the subsystem or pathway that their identifiers have in BiGG, VMH, KEGG or MetaCyc, so a group may be only a fragment of its pathway.

reaction | equation | compartment | EC | gene rule | PMID
APCt5: Ampicilin  transport out via proton antiport TtgABC system  cytoplasmexternal | Ampicillin [cytosol] + H+ [periplasm] → Ampicillin [extracellular space] + H+ [cytosol] | several | - | (k141_244_17 and k141_244_18 and k141_43_10) or (k141_68_28 and k141_68_29 and k141_68_30) | -
APCt6: Ampicilin  transport out via proton antiport TtgABC system  periplasmexternal | Ampicillin [periplasm] + H+ [periplasm] → Ampicillin [extracellular space] + H+ [cytosol] | several | - | (k141_244_17 and k141_244_18 and k141_43_10) or (k141_68_28 and k141_68_29 and k141_68_30) | -
CMt2ex: Chloramphenicol extrusion | Chloramphenicol [cytosol] + H+ [periplasm] → Chloramphenicol [extracellular space] + H+ [cytosol] | several | - | (k141_244_17 and k141_244_18 and k141_43_10) or (k141_68_28 and k141_68_29 and k141_68_30) | -
CMtexabc: Chloramphenicol extrusion via ABC system | ATP [cytosol] + Chloramphenicol [cytosol] + H2O [cytosol] → ADP [cytosol] + Chloramphenicol [extracellular space] + H+ [cytosol] + Phosphate [cytosol] | several | - | k141_208_10 | -
FALDep: Formaldehyde extrusion pump | Formaldehyde [cytosol] + H+ [periplasm] → Formaldehyde [extracellular space] + H+ [cytosol] | several | - | k141_128_18 and k141_244_18 | -
FALDtpp2: Formaldehyde extrusion  pp | Formaldehyde [cytosol] + H+ [periplasm] → Formaldehyde [periplasm] + H+ [cytosol] | several | - | k141_77_19 | -
IND3ACtpp: Indole 3 acetic acid export  periplasm | H+ [periplasm] + Indole 3 acetate [cytosol] → H+ [cytosol] + Indole 3 acetate [periplasm] | several | - | - | -
INDOLEt5: Indole transport out via proton antiport  cytosolexternal | H+ [periplasm] + Indole [cytosol] → H+ [cytosol] + Indole [extracellular space] | several | - | (k141_244_17 and k141_244_18 and k141_43_10) or (k141_68_28 and k141_68_29 and k141_68_30) | -
INDOLEt6: Indole transport out via proton antiport  periplasmexternal | H+ [periplasm] + Indole [periplasm] → H+ [cytosol] + Indole [extracellular space] | several | - | (k141_244_17 and k141_244_18 and k141_43_10) or (k141_68_28 and k141_68_29 and k141_68_30) | -
MXYLt5: M xylene  transport out via proton antiport  cytosolexternal | H+ [periplasm] + M-Xylene [cytosol] → H+ [cytosol] + M-Xylene [extracellular space] | several | - | (k141_244_17 and k141_244_18 and k141_43_10) or (k141_68_28 and k141_68_29 and k141_68_30) | -
MXYLt6: M xylene transport out via proton antiport  periplasmexternal | H+ [periplasm] + M-Xylene [periplasm] → H+ [cytosol] + M-Xylene [extracellular space] | several | - | (k141_244_17 and k141_244_18 and k141_43_10) or (k141_68_28 and k141_68_29 and k141_68_30) | -
PEALtabc: Phenylethanol extrusiont via ABC system | ATP [cytosol] + H2O [cytosol] + Phenylethyl alcohol [cytosol] → ADP [cytosol] + H+ [cytosol] + Phenylethyl alcohol [extracellular space] + Phosphate [cytosol] | several | - | k141_208_10 | -
PXYLt5: P xylene  transport out via proton antiport  cytosolexternal | H+ [periplasm] + P-methyltoluene [cytosol] → H+ [cytosol] + P-methyltoluene [extracellular space] | several | - | (k141_244_17 and k141_244_18 and k141_43_10) or (k141_68_28 and k141_68_29 and k141_68_30) | -
PXYLt6: P xylene transport out via proton antiport  periplasmexternal | H+ [periplasm] + P-methyltoluene [periplasm] → H+ [cytosol] + P-methyltoluene [extracellular space] | several | - | (k141_244_17 and k141_244_18 and k141_43_10) or (k141_68_28 and k141_68_29 and k141_68_30) | -
TOLt5: Toluene  transport out via proton antiport  cytosolexternal | H+ [periplasm] + Toluene [cytosol] → H+ [cytosol] + Toluene [extracellular space] | several | - | (k141_244_17 and k141_244_18 and k141_43_10) or (k141_68_28 and k141_68_29 and k141_68_30) | -
TOLt7: Toluene  transport out via proton antiport  cytosolperiplasm | H+ [periplasm] + Toluene [cytosol] → H+ [cytosol] + Toluene [periplasm] | several | - | k141_249_40 | -
TOLt6: Toluene transport out via proton antiport  periplasmexternal | H+ [periplasm] + Toluene [periplasm] → H+ [cytosol] + Toluene [extracellular space] | several | - | (k141_244_17 and k141_244_18 and k141_43_10) or (k141_68_28 and k141_68_29 and k141_68_30) | -
TTRCYCt5: Tetracycline transport via TtgABC  system | H+ [periplasm] + Tetracycline [cytosol] → H+ [cytosol] + Tetracycline [extracellular space] | several | - | (k141_244_17 and k141_244_18 and k141_43_10) or (k141_68_28 and k141_68_29 and k141_68_30) | -
TTRCYCt7pp: Tetracycline Efflux  MSF | H+ [periplasm] + Tetracycline [cytosol] → H+ [cytosol] + Tetracycline [periplasm] | several | - | k141_249_40 | -

Genes: k141_244_17, k141_244_18, k141_43_10, k141_68_28, k141_68_29, k141_68_30, k141_208_10, k141_128_18, k141_77_19, k141_249_40